Cardiolipin Biosynthesis CL(22:5(4Z,7Z,10Z,13Z,16Z)/14:0/18:1(9Z)/20:4(5Z,8Z,11Z,14Z)) (SMP0308333)

Organism: Mus musculus
Category: Metabolite Pathway / Metabolic

Description:
Cardiolipin (CL) is an important component of the inner mitochondrial membrane where it constitutes about 20% of the total lipid composition. It is essential for the optimal function of numerous enzymes that are involved in mitochondrial energy metabolism (Wikipedia). Cardiolipin biosynthesis occurs mainly in the mitochondria, but there also exists an alternative synthesis route for CDP-diacylglycerol that takes place in the endoplasmic reticulum. This second route may supplement this pathway. All membrane-localized enzymes are coloured dark green in the image. First, dihydroxyacetone phosphate (or glycerone phosphate) from glycolysis is used by the cytosolic enzyme glycerol-3-phosphate dehydrogenase [NAD(+)] to synthesize sn-glycerol 3-phosphate. Second, the mitochondrial outer membrane enzyme glycerol-3-phosphate acyltransferase esterifies an acyl-group to the sn-1 position of sn-glycerol 3-phosphate to form 1-acyl-sn-glycerol 3-phosphate (lysophosphatidic acid or LPA). Third, the enzyme 1-acyl-sn-glycerol-3-phosphate acyltransferase converts LPA into phosphatidic acid (PA or 1,2-diacyl-sn-glycerol 3-phosphate) by esterifying an acyl-group to the sn-2 position of the glycerol backbone. PA is then transferred to the inner mitochondrial membrane to continue cardiolipin synthesis. Fourth, magnesium-dependent phosphatidate cytidylyltransferase catalyzes the conversion of PA into CDP-diacylglycerol. Fifth, CDP-diacylglycerol--glycerol-3-phosphate 3-phosphatidyltransferase synthesizes phosphatidylglycerophosphate (PGP). Sixth, phosphatidylglycerophosphatase and protein-tyrosine phosphatase dephosphorylates PGP to form phosphatidylglycerol (PG). Last, cardiolipin synthase catalyzes the synthesis of cardiolipin by transferring a phosphatidyl group from a second CDP-diacylglycerol to PG. It requires a divalent metal cation cofactor.

Proteins:
Glycerol-3-phosphate dehydrogenase [NAD(+)], cytoplasmic (Gpd1, P13707); Glycerol-3-phosphate dehydrogenase [NAD(+)], cytoplasmic (Gpd1, Q5DTS5); 1-Acyl-sn-glycerol-3-phosphate acyltransferase epsilon (Agpat5, Q9D1E8); 1-acyl-sn-glycerol-3-phosphate acyltransferase epsilon (Agpat5, Q8CGN6); Phosphatidate cytidylyltransferase 2 (Cds2, Q99L43); Phosphatidate cytidylyltransferase 2 (Cds2, Q6NSU1); CDP-diacylglycerol--glycerol-3-phosphate 3-phosphatidyltransferase, mitochondrial (Pgs1, Q8BHF7); CDP-diacylglycerol--glycerol-3-phosphate 3-phosphatidyltransferase, mitochondrial (Pgs1, Q8R4R7); Phosphatidylglycerophosphatase and protein-tyrosine phosphatase 1 (Ptpmt1, Q66GT5); Phosphatidylglycerophosphatase and protein-tyrosine phosphatase 1 (Ptpmt1, Q9D622); Glycerol-3-phosphate acyltransferase; Cardiolipin synthase

Genes in the diagram:
Gpam, Crls1

Metabolites:
CDP-DG(18:1(9Z)/20:4(5Z,8Z,11Z,14Z)); Coenzyme A; Cytidine monophosphate; Cytidine triphosphate; Dihydroxyacetone phosphate; Glycerol 3-phosphate; Hydrogen Ion; LysoPA(22:5(4Z,7Z,10Z,13Z,16Z)/0:0); NAD; NADH; Osbondoyl-CoA; PA(22:5(4Z,7Z,10Z,13Z,16Z)/14:0); PG(16:0/16:0); Phosphate; Pyrophosphate; Tetradecanoyl-CoA ; Water

Reactions among these elements:
1. Dihydroxyacetone phosphate + NADH => Glycerol 3-phosphate + NAD; catalysed by Glycerol-3-phosphate dehydrogenase [NAD(+)], cytoplasmic (Gpd1)
2. Osbondoyl-CoA + Glycerol 3-phosphate => Coenzyme A + LysoPA(22:5(4Z,7Z,10Z,13Z,16Z)/0:0); catalysed by Glycerol-3-phosphate acyltransferase (Gpam)

References:
PMID 3027100, PMID 3755721, PMID 3015943, PMID 1721057, PMID 16682971, PMID 16141072